A KEGG organism pathway
Organism: Enterobacter sp. DSM 30060 (Prokaryotes > Bacteria > Enterobacteria > Enterobacter) (part 1 of 2)
Projected from a reference pathway through KEGG orthologs, so not all of it need apply to this organism.

Reaction sequence 1:
Step 1: L-Glutamate => L-Glutamyl-tRNA(Glu). tRNA(Glu) + L-Glutamate + ATP <=> L-Glutamyl-tRNA(Glu) + Diphosphate + AMP (R05578, EC 6.1.1.17). Catalysed by glutamyl-tRNA synthetase: gltX (HWQ15_01310).
Step 2: L-Glutamyl-tRNA(Glu) => (S)-4-Amino-5-oxopentanoate. L-Glutamyl-tRNA(Glu) + NADPH + H+ <=> (S)-4-Amino-5-oxopentanoate + tRNA(Glu) + NADP+ (R04109, EC 1.2.1.70). Catalysed by glutamyl-tRNA reductase: hemA (HWQ15_21230).
Step 3: (S)-4-Amino-5-oxopentanoate => 5-Aminolevulinate. 5-Aminolevulinate <=> (S)-4-Amino-5-oxopentanoate (R02272, EC 5.4.3.8). Catalysed by glutamate-1-semialdehyde 2,1-aminomutase: hemL (HWQ15_12415).
Step 4: 5-Aminolevulinate => Porphobilinogen. 2 5-Aminolevulinate <=> Porphobilinogen + 2 H2O (R00036, EC 4.2.1.24). Catalysed by porphobilinogen synthase: hemB (HWQ15_13125).
Step 5: Porphobilinogen => Hydroxymethylbilane. 4 Porphobilinogen + H2O <=> Hydroxymethylbilane + 4 Ammonia (R00084, EC 2.5.1.61). Catalysed by hydroxymethylbilane synthase: hemC (HWQ15_09240).
Step 6: Hydroxymethylbilane => Uroporphyrinogen III. Hydroxymethylbilane <=> Uroporphyrinogen III + H2O (R03165, EC 4.2.1.75). Catalysed by uroporphyrinogen-III synthase: hemD (HWQ15_09235).
Step 7: Uroporphyrinogen III => Coproporphyrinogen III. Uroporphyrinogen III <=> Coproporphyrinogen III + 4 CO2 (R03197, EC 4.1.1.37). Catalysed by uroporphyrinogen decarboxylase: hemE (HWQ15_09645).
Step 8: Coproporphyrinogen III => Protoporphyrinogen IX. Coproporphyrinogen III + Oxygen <=> Protoporphyrinogen IX + 2 CO2 + 2 H2O (R03220, EC 1.3.3.3). Catalysed by coproporphyrinogen III oxidase: hemF (HWQ15_01445). Alternatively: Coproporphyrinogen III + 2 S-Adenosyl-L-methionine <=> Protoporphyrinogen IX + 2 CO2 + 2 L-Methionine + 2 5'-Deoxyadenosine (R06895, EC 1.3.98.3). Catalysed by oxygen-independent coproporphyrinogen III oxidase: hemN (HWQ15_07890).
Step 9: Protoporphyrinogen IX => Protoporphyrin. Protoporphyrinogen IX + 3 Quinone <=> Protoporphyrin + 3 Hydroquinone (R09489, EC 1.3.5.3). Catalysed by menaquinone-dependent protoporphyrinogen oxidase: hemG (HWQ15_07100).
Step 10: Protoporphyrin => Heme. Protoporphyrin + Fe2+ <=> Heme + 2 H+ (R00310, EC 4.98.1.1). Catalysed by protoporphyrin/coproporphyrin ferrochelatase: hemH (HWQ15_13735).

Reaction sequence 2:
Step 1: Malonyl-[acyl-carrier protein] => Malonyl-[acp] methyl ester. S-Adenosyl-L-methionine + Malonyl-[acyl-carrier protein] <=> S-Adenosyl-L-homocysteine + Malonyl-[acp] methyl ester (R09543, EC 2.1.1.197). Catalysed by malonyl-CoA O-methyltransferase: bioC (HWQ15_15125).
Step 2: Malonyl-[acp] methyl ester => 3-Ketoglutaryl-[acp] methyl ester. Malonyl-[acp] methyl ester + Malonyl-[acyl-carrier protein] <=> 3-Ketoglutaryl-[acp] methyl ester + CO2 + Acyl-carrier protein (R10115, EC 2.3.1.179, 2.3.1.41). Catalysed by 3-oxoacyl-[acyl-carrier-protein] synthase I: fabB (HWQ15_01085), HWQ15_06690; 3-oxoacyl-[acyl-carrier-protein] synthase II: HWQ15_06705, fabF (HWQ15_16730).
Step 3: 3-Ketoglutaryl-[acp] methyl ester => 3-Hydroxyglutaryl-[acp] methyl ester. 3-Ketoglutaryl-[acp] methyl ester + NADPH + H+ <=> 3-Hydroxyglutaryl-[acp] methyl ester + NADP+ (R10116, EC 1.1.1.100). Catalysed by 3-oxoacyl-[acyl-carrier protein] reductase: fabG (HWQ15_06700), HWQ15_14340, fabG (HWQ15_16720).
Step 4: 3-Hydroxyglutaryl-[acp] methyl ester => Enoylglutaryl-[acp] methyl ester. 3-Hydroxyglutaryl-[acp] methyl ester <=> Enoylglutaryl-[acp] methyl ester + H2O (R10117, EC 4.2.1.59). Catalysed by 3-hydroxyacyl-[acyl-carrier-protein] dehydratase: fabZ (HWQ15_12535).
Step 5: Enoylglutaryl-[acp] methyl ester => Glutaryl-[acp] methyl ester. Enoylglutaryl-[acp] methyl ester + NADPH + H+ <=> Glutaryl-[acp] methyl ester + NADP+ (R10118, EC 1.3.1.10). Catalysed by enoyl-[acyl-carrier protein] reductase I: fabI (HWQ15_20785).
Step 6: Glutaryl-[acp] methyl ester => 3-Ketopimeloyl-[acp] methyl ester. Glutaryl-[acp] methyl ester + Malonyl-[acyl-carrier protein] <=> 3-Ketopimeloyl-[acp] methyl ester + CO2 + Acyl-carrier protein (R10119, EC 2.3.1.179, 2.3.1.41). Catalysed by 3-oxoacyl-[acyl-carrier-protein] synthase I: fabB, HWQ15_06690; 3-oxoacyl-[acyl-carrier-protein] synthase II: HWQ15_06705, fabF.
Step 7: 3-Ketopimeloyl-[acp] methyl ester => 3-Hydroxypimeloyl-[acp] methyl ester. 3-Ketopimeloyl-[acp] methyl ester + NADPH + H+ <=> 3-Hydroxypimeloyl-[acp] methyl ester + NADP+ (R10120, EC 1.1.1.100). Catalysed by 3-oxoacyl-[acyl-carrier protein] reductase: fabG, HWQ15_14340.
Step 8: 3-Hydroxypimeloyl-[acp] methyl ester => Enoylpimeloyl-[acp] methyl ester. 3-Hydroxypimeloyl-[acp] methyl ester <=> Enoylpimeloyl-[acp] methyl ester + H2O (R10121, EC 4.2.1.59). Catalysed by 3-hydroxyacyl-[acyl-carrier-protein] dehydratase: fabZ.
Step 9: Enoylpimeloyl-[acp] methyl ester => Pimeloyl-[acyl-carrier protein] methyl ester. Enoylpimeloyl-[acp] methyl ester + NADPH + H+ <=> Pimeloyl-[acyl-carrier protein] methyl ester + NADP+ (R10122, EC 1.3.1.10). Catalysed by enoyl-[acyl-carrier protein] reductase I: fabI.
Step 10: Pimeloyl-[acyl-carrier protein] methyl ester => Pimeloyl-[acyl-carrier protein]. Pimeloyl-[acyl-carrier protein] methyl ester + H2O <=> Pimeloyl-[acyl-carrier protein] + Methanol (R09725, EC 3.1.1.85). Catalysed by pimeloyl-[acyl-carrier protein] methyl ester esterase: bioH (HWQ15_06340).

Reaction sequence 3:
Step 1: GTP => 2,5-Diamino-6-(5-phospho-D-ribosylamino)pyrimidin-4(3H)-one. GTP + 4 H2O <=> Formate + 2,5-Diamino-6-(5-phospho-D-ribosylamino)pyrimidin-4(3H)-one + 2 Orthophosphate (R00425, EC 3.5.4.25). Catalysed by GTP cyclohydrolase II: ribA (HWQ15_20850).
Step 2: 2,5-Diamino-6-(5-phospho-D-ribosylamino)pyrimidin-4(3H)-one => 5-Amino-6-(5'-phosphoribosylamino)uracil. 2,5-Diamino-6-(5-phospho-D-ribosylamino)pyrimidin-4(3H)-one + H2O <=> 5-Amino-6-(5'-phosphoribosylamino)uracil + Ammonia (R03459, EC 3.5.4.26). Catalysed by diaminohydroxyphosphoribosylaminopyrimidine deaminase / 5-amino-6-(5-phosphoribosylamino)uracil reductase: ribD (HWQ15_13340).
Step 3: 5-Amino-6-(5'-phosphoribosylamino)uracil => 5-Amino-6-(5'-phospho-D-ribitylamino)uracil. 5-Amino-6-(5'-phospho-D-ribitylamino)uracil + NADP+ <=> 5-Amino-6-(5'-phosphoribosylamino)uracil + NADPH + H+ (R03458, EC 1.1.1.193). Catalysed by diaminohydroxyphosphoribosylaminopyrimidine deaminase / 5-amino-6-(5-phosphoribosylamino)uracil reductase: ribD.
Step 4: 5-Amino-6-(5'-phospho-D-ribitylamino)uracil => 5-Amino-6-(1-D-ribitylamino)uracil. 5-Amino-6-(5'-phospho-D-ribitylamino)uracil + H2O <=> 5-Amino-6-(1-D-ribitylamino)uracil + Orthophosphate (R07280, EC 3.1.3.104). Catalysed by FMN hydrolase / 5-amino-6-(5-phospho-D-ribitylamino)uracil phosphatase: HWQ15_15505; FMN hydrolase / 5-amino-6-(5-phospho-D-ribitylamino)uracil phosphatase: yigB (HWQ15_09275).
Step 5: New starting compound: D-Ribulose 5-phosphate => L-3,4-Dihydroxybutan-2-one 4-phosphate. D-Ribulose 5-phosphate <=> L-3,4-Dihydroxybutan-2-one 4-phosphate + Formate (R07281, EC 4.1.99.12). Catalysed by 3,4-dihydroxy 2-butanone 4-phosphate synthase: ribB (HWQ15_04600).
Step 6: 5-Amino-6-(1-D-ribitylamino)uracil + L-3,4-Dihydroxybutan-2-one 4-phosphate => 6,7-Dimethyl-8-(D-ribityl)lumazine. 5-Amino-6-(1-D-ribitylamino)uracil + L-3,4-Dihydroxybutan-2-one 4-phosphate <=> 6,7-Dimethyl-8-(D-ribityl)lumazine + 2 H2O + Orthophosphate (R04457, EC 2.5.1.78). Catalysed by 6,7-dimethyl-8-ribityllumazine synthase: ribE (HWQ15_13345).
Step 7: 6,7-Dimethyl-8-(D-ribityl)lumazine => Riboflavin. 2 6,7-Dimethyl-8-(D-ribityl)lumazine <=> Riboflavin + 5-Amino-6-(1-D-ribitylamino)uracil (R00066, EC 2.5.1.9). Catalysed by riboflavin synthase: HWQ15_17770.
Step 8: Riboflavin => FMN. ATP + Riboflavin <=> ADP + FMN (R00549, EC 2.7.1.26). Catalysed by riboflavin kinase / FMN adenylyltransferase: ribF (HWQ15_11825).
Step 9: FMN => FAD. ATP + FMN <=> Diphosphate + FAD (R00161, EC 2.7.7.2). Catalysed by riboflavin kinase / FMN adenylyltransferase: ribF.

Reaction sequence 4:
Step 1: Chorismate <=> Isochorismate (R01717, EC 5.4.4.2). Catalysed by menaquinone-specific isochorismate synthase: menF (HWQ15_00780).
Step 2: Isochorismate => 2-Succinyl-5-enolpyruvyl-6-hydroxy-3-cyclohexene-1-carboxylate. Isochorismate + 2-Oxoglutarate <=> 2-Succinyl-5-enolpyruvyl-6-hydroxy-3-cyclohexene-1-carboxylate + CO2 (R08165, EC 2.2.1.9). Catalysed by 2-succinyl-5-enolpyruvyl-6-hydroxy-3-cyclohexene-1-carboxylate synthase: menD (HWQ15_00775).
Step 3: 2-Succinyl-5-enolpyruvyl-6-hydroxy-3-cyclohexene-1-carboxylate => (1R,6R)-6-Hydroxy-2-succinylcyclohexa-2,4-diene-1-carboxylate. 2-Succinyl-5-enolpyruvyl-6-hydroxy-3-cyclohexene-1-carboxylate <=> (1R,6R)-6-Hydroxy-2-succinylcyclohexa-2,4-diene-1-carboxylate + Pyruvate (R08166, EC 4.2.99.20). Catalysed by 2-succinyl-6-hydroxy-2,4-cyclohexadiene-1-carboxylate synthase: menH (HWQ15_00770).
Step 4: (1R,6R)-6-Hydroxy-2-succinylcyclohexa-2,4-diene-1-carboxylate => 2-Succinylbenzoate. 2-Succinylbenzoate + H2O <=> (1R,6R)-6-Hydroxy-2-succinylcyclohexa-2,4-diene-1-carboxylate (R04031, EC 4.2.1.113). Catalysed by o-succinylbenzoate synthase: menC (HWQ15_00760).
Step 5: 2-Succinylbenzoate => 2-Succinylbenzoyl-CoA. ATP + 2-Succinylbenzoate + CoA <=> AMP + Diphosphate + 2-Succinylbenzoyl-CoA (R04030, EC 6.2.1.26). Catalysed by o-succinylbenzoate---CoA ligase: menE (HWQ15_00755).
Step 6: 2-Succinylbenzoyl-CoA => 1,4-Dihydroxy-2-naphthoyl-CoA. 2-Succinylbenzoyl-CoA <=> 1,4-Dihydroxy-2-naphthoyl-CoA + H2O (R07263, EC 4.1.3.36). Catalysed by naphthoate synthase: menB (HWQ15_00765).
Step 7: 1,4-Dihydroxy-2-naphthoyl-CoA => 1,4-Dihydroxy-2-naphthoate. 1,4-Dihydroxy-2-naphthoyl-CoA + H2O <=> 1,4-Dihydroxy-2-naphthoate + CoA (R07262, EC 3.1.2.28). Catalysed by 1,4-dihydroxy-2-naphthoyl-CoA hydrolase: menI (HWQ15_17450).
Step 8: 1,4-Dihydroxy-2-naphthoate + all-trans-Polyprenyl diphosphate => Demethylmenaquinol. all-trans-Polyprenyl diphosphate + 1,4-Dihydroxy-2-naphthoate <=> Demethylmenaquinol + Diphosphate + CO2 (R10757, EC 2.5.1.74). Catalysed by 1,4-dihydroxy-2-naphthoate polyprenyltransferase: menA (HWQ15_07570).
Step 9: Demethylmenaquinol => Menaquinol. Demethylmenaquinol + S-Adenosyl-L-methionine <=> Menaquinol + S-Adenosyl-L-homocysteine (R09736, EC 2.1.1.163). Catalysed by demethylmenaquinone methyltransferase / 2-methoxy-6-polyprenyl-1,4-benzoquinol methylase: ubiE (HWQ15_09360).

Reaction sequence 5:
Step 1: Chorismate <=> 4-Hydroxybenzoate. 4-Hydroxybenzoate + Pyruvate <=> Chorismate (R01302, EC 4.1.3.40). Catalysed by chorismate lyase: ubiC (HWQ15_09820).
Step 2: 4-Hydroxybenzoate + all-trans-Polyprenyl diphosphate => 4-Hydroxy-3-polyprenylbenzoate. all-trans-Polyprenyl diphosphate + 4-Hydroxybenzoate <=> 4-Hydroxy-3-polyprenylbenzoate + Diphosphate (R05000, EC 2.5.1.39). Catalysed by 4-hydroxybenzoate polyprenyltransferase: ubiA (HWQ15_09825).
Step 3: 4-Hydroxy-3-polyprenylbenzoate => 2-Polyprenylphenol. 2-Polyprenylphenol + CO2 <=> 4-Hydroxy-3-polyprenylbenzoate (R04985, EC 4.1.1.98). Catalysed by 4-hydroxy-3-polyprenylbenzoate decarboxylase: ubiD (HWQ15_09400); flavin prenyltransferase: HWQ15_01025, HWQ15_03160.
Step 4: 2-Polyprenylphenol => 2-Polyprenyl-6-hydroxyphenol. 2-Polyprenylphenol + NADPH + H+ + Oxygen <=> 2-Polyprenyl-6-hydroxyphenol + NADP+ + H2O (R08768, EC 1.14.13.240). Catalysed by 2-polyprenylphenol 6-hydroxylase: ubiI (HWQ15_03920).
Step 5: 2-Polyprenyl-6-hydroxyphenol => 2-Polyprenyl-6-methoxyphenol. 2-Polyprenyl-6-hydroxyphenol + S-Adenosyl-L-methionine <=> 2-Polyprenyl-6-methoxyphenol + S-Adenosyl-L-homocysteine (R08769, EC 2.1.1.222). Catalysed by 2-polyprenyl-6-hydroxyphenyl methylase / 3-demethylubiquinone-9 3-methyltransferase: ubiG (HWQ15_00675).
Step 6: 2-Polyprenyl-6-methoxyphenol => 2-Methoxy-6-all-trans-polyprenyl-1,4-benzoquinol. 2-Polyprenyl-6-methoxyphenol + Oxygen <=> 2-Methoxy-6-all-trans-polyprenyl-1,4-benzoquinol + H2O (R12658, EC 1.14.13.-). Catalysed by 2-octaprenyl-6-methoxyphenol hydroxylase: ubiH (HWQ15_03925).
Step 7: 2-Methoxy-6-all-trans-polyprenyl-1,4-benzoquinol => 5-Methoxy-2-methyl-3-(all-trans-polyprenyl)benzene-1,4-diol. S-Adenosyl-L-methionine + 2-Methoxy-6-all-trans-polyprenyl-1,4-benzoquinol <=> S-Adenosyl-L-homocysteine + 5-Methoxy-2-methyl-3-(all-trans-polyprenyl)benzene-1,4-diol (R09737, EC 2.1.1.201). Catalysed by demethylmenaquinone methyltransferase / 2-methoxy-6-polyprenyl-1,4-benzoquinol methylase: ubiE.
Step 8: 5-Methoxy-2-methyl-3-(all-trans-polyprenyl)benzene-1,4-diol => 3-Demethylubiquinol. 5-Methoxy-2-methyl-3-(all-trans-polyprenyl)benzene-1,4-diol + Reduced acceptor + Oxygen <=> 3-Demethylubiquinol + Acceptor + H2O (R12067, EC 1.14.99.60). Catalysed by 3-demethoxyubiquinol 3-hydroxylase: ubiF (HWQ15_14645).
Step 9: 3-Demethylubiquinol => Ubiquinol. S-Adenosyl-L-methionine + 3-Demethylubiquinol <=> S-Adenosyl-L-homocysteine + Ubiquinol (R12657, EC 2.1.1.64). Catalysed by 2-polyprenyl-6-hydroxyphenyl methylase / 3-demethylubiquinone-9 3-methyltransferase: ubiG.

Reaction sequence 6 (genes listed for only part of it):
Step 1: Sulfur-carrier protein => Adenylyl-[sulfur-carrier protein]. Sulfur-carrier protein + ATP <=> Adenylyl-[sulfur-carrier protein] + Diphosphate (R07459, EC 2.7.7.73). Catalysed by sulfur carrier protein ThiS adenylyltransferase: thiF (HWQ15_09620).
Step 2: Adenylyl-[sulfur-carrier protein] => Thiocarboxy-[sulfur-carrier protein]. [Enzyme]-S-sulfanylcysteine + Adenylyl-[sulfur-carrier protein] + Reduced acceptor <=> AMP + Thiocarboxy-[sulfur-carrier protein] + [Enzyme]-cysteine + Acceptor (R07461, EC 2.8.1.4). Catalysed by tRNA uracil 4-sulfurtransferase: thiI (HWQ15_13380).
Step 3: New starting compound: L-Tyrosine => Iminoglycine. L-Tyrosine + S-Adenosyl-L-methionine + Reduced acceptor <=> Iminoglycine + 4-Cresol + 5'-Deoxyadenosine + L-Methionine + Acceptor (R10246, EC 4.1.99.19). Catalysed by 2-iminoacetate synthase: thiH (HWQ15_09605).
Step 4: 1-Deoxy-D-xylulose 5-phosphate + Iminoglycine + Thiocarboxy-[sulfur-carrier protein] => 2-[(2R,5Z)-2-Carboxy-4-methylthiazol-5(2H)-ylidene]ethyl phosphate. 1-Deoxy-D-xylulose 5-phosphate + Iminoglycine + Thiocarboxy-[sulfur-carrier protein] <=> 2-[(2R,5Z)-2-Carboxy-4-methylthiazol-5(2H)-ylidene]ethyl phosphate + Sulfur-carrier protein + 2 H2O (R10247, EC 2.8.1.10). Catalysed by thiazole synthase: thiG (HWQ15_09610).
Step 5: 2-[(2R,5Z)-2-Carboxy-4-methylthiazol-5(2H)-ylidene]ethyl phosphate => 2-(2-Carboxy-4-methylthiazol-5-yl)ethyl phosphate. Reaction R09977. No gene is listed for this step.
Step 6: New starting compound: Aminoimidazole ribotide => 4-Amino-2-methyl-5-(phosphooxymethyl)pyrimidine. Aminoimidazole ribotide + S-Adenosyl-L-methionine <=> 4-Amino-2-methyl-5-(phosphooxymethyl)pyrimidine + 5'-Deoxyadenosine + L-Methionine + Formate + CO (R03472, EC 4.1.99.17). Catalysed by phosphomethylpyrimidine synthase: thiC (HWQ15_09630).
Step 7: 4-Amino-2-methyl-5-(phosphooxymethyl)pyrimidine => 4-Amino-5-hydroxymethyl-2-methylpyrimidine diphosphate. ATP + 4-Amino-2-methyl-5-(phosphooxymethyl)pyrimidine <=> ADP + 4-Amino-5-hydroxymethyl-2-methylpyrimidine diphosphate (R04509, EC 2.7.4.7). Catalysed by hydroxymethylpyrimidine/phosphomethylpyrimidine kinase: thiD (HWQ15_00235).
Step 8: 4-Amino-5-hydroxymethyl-2-methylpyrimidine diphosphate + 2-(2-Carboxy-4-methylthiazol-5-yl)ethyl phosphate => Thiamin monophosphate. 4-Amino-5-hydroxymethyl-2-methylpyrimidine diphosphate + 2-(2-Carboxy-4-methylthiazol-5-yl)ethyl phosphate <=> Thiamin monophosphate + Diphosphate + CO2 (R10712, EC 2.5.1.3). Catalysed by thiamine-phosphate pyrophosphorylase: thiE (HWQ15_09625).
Step 9: Thiamin monophosphate => Thiamin diphosphate. ATP + Thiamin monophosphate <=> ADP + Thiamin diphosphate (R00617, EC 2.7.4.16). Catalysed by thiamine-monophosphate kinase: thiL (HWQ15_13355).

Reaction sequence 7:
Step 1: L-Glutamyl-tRNA(Glu) => (S)-4-Amino-5-oxopentanoate. Reaction R04109 (hemA), as in step 2 of reaction sequence 1.
Step 2: (S)-4-Amino-5-oxopentanoate => 5-Aminolevulinate. Reaction R02272 (hemL), as in step 3 of reaction sequence 1.
Step 3: 5-Aminolevulinate => Porphobilinogen. Reaction R00036 (hemB), as in step 4 of reaction sequence 1.
Step 4: Porphobilinogen => Hydroxymethylbilane. Reaction R00084 (hemC), as in step 5 of reaction sequence 1.
Step 5: Hydroxymethylbilane => Uroporphyrinogen III. Reaction R03165 (hemD), as in step 6 of reaction sequence 1.
Step 6: Uroporphyrinogen III => Precorrin 2. 2 S-Adenosyl-L-methionine + Uroporphyrinogen III <=> 2 S-Adenosyl-L-homocysteine + Precorrin 2 (R03194, EC 2.1.1.107). Catalysed by uroporphyrin-III C-methyltransferase / precorrin-2 dehydrogenase / sirohydrochlorin ferrochelatase: cobA (HWQ15_03245), cobA (HWQ15_06195); uroporphyrin-III C-methyltransferase: hemX (HWQ15_09230).
Step 7: Precorrin 2 => Sirohydrochlorin. Precorrin 2 + NAD+ <=> Sirohydrochlorin + NADH + H+ (R03947, EC 1.3.1.76). Catalysed by uroporphyrin-III C-methyltransferase / precorrin-2 dehydrogenase / sirohydrochlorin ferrochelatase: cobA.
Step 8: Sirohydrochlorin => Siroheme. Siroheme + 2 H+ <=> Fe2+ + Sirohydrochlorin (R02864, EC 4.99.1.4). Catalysed by uroporphyrin-III C-methyltransferase / precorrin-2 dehydrogenase / sirohydrochlorin ferrochelatase: cobA.

Reaction sequence 8:
Step 1: Chorismate <=> 4-Hydroxybenzoate. Reaction R01302 (ubiC), as in step 1 of reaction sequence 5.
Step 2: 4-Hydroxybenzoate + all-trans-Polyprenyl diphosphate => 4-Hydroxy-3-polyprenylbenzoate. Reaction R05000 (ubiA), as in step 2 of reaction sequence 5.
Step 3: 4-Hydroxy-3-polyprenylbenzoate => 2-Polyprenylphenol. Reaction R04985 (ubiD, HWQ15_01025, HWQ15_03160), as in step 3 of reaction sequence 5.
Step 4: 2-Polyprenylphenol => 2-Polyprenyl-6-hydroxyphenol. 2-Polyprenylphenol + Prephenate + Acceptor <=> 2-Polyprenyl-6-hydroxyphenol + Phenylpyruvate + CO2 + Reduced acceptor (R13439, EC 1.97.1.15). Catalysed by 2-(all-trans-polyprenyl)phenol 6-hydroxylase (prephenate) UbiU: HWQ15_05165; 2-(all-trans-polyprenyl)phenol 6-hydroxylase (prephenate) UbiV: HWQ15_05170.
Step 5: 2-Polyprenyl-6-hydroxyphenol => 2-Polyprenyl-6-methoxyphenol. Reaction R08769 (ubiG), as in step 5 of reaction sequence 5.
Step 6: 2-Polyprenyl-6-methoxyphenol => 2-Methoxy-6-all-trans-polyprenyl-1,4-benzoquinol. 2-Polyprenyl-6-methoxyphenol + Prephenate + Acceptor <=> 2-Methoxy-6-all-trans-polyprenyl-1,4-benzoquinol + Phenylpyruvate + CO2 + Reduced acceptor (R13440, EC 1.97.1.15). Catalysed by 2-(all-trans-polyprenyl)phenol 6-hydroxylase (prephenate) UbiU: HWQ15_05165; 2-(all-trans-polyprenyl)phenol 6-hydroxylase (prephenate) UbiV: HWQ15_05170.
Step 7: 2-Methoxy-6-all-trans-polyprenyl-1,4-benzoquinol => 5-Methoxy-2-methyl-3-(all-trans-polyprenyl)benzene-1,4-diol. Reaction R09737 (ubiE), as in step 7 of reaction sequence 5.
Step 8: 5-Methoxy-2-methyl-3-(all-trans-polyprenyl)benzene-1,4-diol => 3-Demethylubiquinol. 5-Methoxy-2-methyl-3-(all-trans-polyprenyl)benzene-1,4-diol + Prephenate + Acceptor <=> 3-Demethylubiquinol + Phenylpyruvate + CO2 + Reduced acceptor (R13441, EC 1.97.1.15). Catalysed by 2-(all-trans-polyprenyl)phenol 6-hydroxylase (prephenate) UbiU: HWQ15_05165; 2-(all-trans-polyprenyl)phenol 6-hydroxylase (prephenate) UbiV: HWQ15_05170.
Step 9: 3-Demethylubiquinol => Ubiquinol. Reaction R12657 (ubiG), as in step 9 of reaction sequence 5.

Reaction sequence 9 (genes listed for only part of it):
Step 1: GTP => Formamidopyrimidine nucleoside triphosphate. GTP + H2O <=> Formamidopyrimidine nucleoside triphosphate (R00428, EC 3.5.4.16). Catalysed by GTP cyclohydrolase IA: folE (HWQ15_00440).
Step 2: Formamidopyrimidine nucleoside triphosphate => 2,5-Diaminopyrimidine nucleoside triphosphate. Formamidopyrimidine nucleoside triphosphate + H2O <=> 2,5-Diaminopyrimidine nucleoside triphosphate + Formate (R05046, EC 3.5.4.16). Catalysed by GTP cyclohydrolase IA: folE.
Step 3: 2,5-Diaminopyrimidine nucleoside triphosphate <=> 2,5-Diamino-6-(5'-triphosphoryl-3',4'-trihydroxy-2'-oxopentyl)-amino-4-oxopyrimidine (R05048, EC 3.5.4.16). Catalysed by GTP cyclohydrolase IA: folE.
Step 4: 2,5-Diamino-6-(5'-triphosphoryl-3',4'-trihydroxy-2'-oxopentyl)-amino-4-oxopyrimidine => 7,8-Dihydroneopterin 3'-triphosphate. 7,8-Dihydroneopterin 3'-triphosphate + H2O <=> 2,5-Diamino-6-(5'-triphosphoryl-3',4'-trihydroxy-2'-oxopentyl)-amino-4-oxopyrimidine (R04639, EC 3.5.4.16). Catalysed by GTP cyclohydrolase IA: folE.
Step 5: 7,8-Dihydroneopterin 3'-triphosphate => Dihydroneopterin phosphate. 7,8-Dihydroneopterin 3'-triphosphate + H2O <=> Dihydroneopterin phosphate + Diphosphate (R04638, EC 3.6.1.67). Catalysed by dihydroneopterin triphosphate diphosphatase: nudB (HWQ15_21870).
Step 6: Dihydroneopterin phosphate => 7,8-Dihydroneopterin. Reaction R04621. No gene is listed for this step.
Step 7: 7,8-Dihydroneopterin => 6-(Hydroxymethyl)-7,8-dihydropterin. 7,8-Dihydroneopterin <=> Glycolaldehyde + 6-(Hydroxymethyl)-7,8-dihydropterin (R03504, EC 4.1.2.25). Catalysed by 7,8-dihydroneopterin aldolase/epimerase/oxygenase: folB (HWQ15_04640).
Step 8: 6-(Hydroxymethyl)-7,8-dihydropterin => 6-Hydroxymethyl-7,8-dihydropterin diphosphate. ATP + 6-(Hydroxymethyl)-7,8-dihydropterin <=> AMP + 6-Hydroxymethyl-7,8-dihydropterin diphosphate (R03503, EC 2.7.6.3). Catalysed by 2-amino-4-hydroxy-6-hydroxymethyldihydropteridine diphosphokinase: folK (HWQ15_12355).
Step 9: From the product of step 7: 6-(Hydroxymethyl)-7,8-dihydropterin => Dihydropteroate. 6-(Hydroxymethyl)-7,8-dihydropterin + 4-Aminobenzoate <=> Dihydropteroate + H2O (R03066, EC 2.5.1.15). Catalysed by dihydropteroate synthase: folP (HWQ15_05260).
Step 10: From the product of step 8: 6-Hydroxymethyl-7,8-dihydropterin diphosphate => Dihydropteroate. 6-Hydroxymethyl-7,8-dihydropterin diphosphate + 4-Aminobenzoate <=> Diphosphate + Dihydropteroate (R03067, EC 2.5.1.15). Catalysed by dihydropteroate synthase: folP.

The pathway described above: Biosynthesis of cofactors - Enterobacter sp. DSM 30060
KEGG pathway ens01240
Class: Pathway map
